One subsystem of iCY1106_github_orig (zoey-rw/soil_microbe_GEMs), a genome-scale metabolic model of an organism or community that the file does not name: 10 reactions and 12 genes.

reaction | equation | compartment | EC | gene rule | PMID
L-asparaginase | H2O + l-asparagine → ammonia + l-aspartate | cytoplasm | 3.5.1.1 | MA-090-247 | -
glutaminase | H2O + l-glutamine → ammonia + l-glutamate | cytoplasm | 3.5.1.2 | MA-153-507 | -
carbonate dehydratase | H2O + CO2 → H+ + hydrogencarbonate | cytoplasm | 4.2.1.1 | (MA-162-134) or (MA-334-149) or (MA-072-296) | -
carbonate dehydratase | H2O + CO2 → H+ + hydrogencarbonate | extracellular | 4.2.1.1 | (MA-072-296) or (MA-153-531) or (MA-288-8) | -
Aminomethyltransferase | CO2 + s-aminomethyldihydrolipoylprotein ⇌ glycine + h-protein-lipoyllysine | mitochondrion | 2.1.2.10 | MA-139-354 | -
nitrate reductase (NADPH) | H+ + NADH + nitrate → H2O + nad+ + nitrite | cytoplasm | 1.7.1.1 | MA-291-2 | -
nitrite reductase [NADPH] | 5 H+ + 3 NADPH + nitrite → H2O + 3 NADP+ + ammonium hydroxide | cytoplasm | 1.7.1.4 | MA-291-3 | -
spontaneous conversion | ammonium hydroxide ⇌ H2O + ammonia | cytoplasm | - | - | -
Nitrile aminohydrolase | 2 H2O + nitrile → ammonia + carboxylate | cytoplasm | 3.5.5.1 | MA-210-310 | -
Nitrile aminohydrolase | 2 H2O + nitrile → ammonia + carboxylate | extracellular | 3.5.5.1 | MA-297-505 | -

Subsystem: Energy Metabolism:Nitrogen metabolism